One subsystem of AGORA2 Bacillus cereus BAG1X1 1, a genome-scale metabolic model of Bacillus cereus BAG1X1 1, version 2.01: 24 reactions and 40 genes.

1. O3-Acetyl-L-serine acetate-lyase (adding 3,4-dihydroxypyridin-1-yl)
   3,4-Dihydroxypyridine + O-Acetyl-L-serine ⇌ 3-(3,4-Dihydroxypyridin-1-yl)-L-alanine + Acetate + 2 H+  (cytosol)
   Genes: ICC_RS24580

2. aspartate kinase, irreversible
   L-aspartate + ATP → 4-Phospho-L-aspartate + ADP  (cytosol)
   Genes: 1053170.3.1782.peg or 1053170.3.3858.peg

3. aspartate-semialdehyde dehydrogenase, EC 1.2.1.11
   L-Aspartate 4-semialdehyde + NADP+ + phosphate ⇌ 4-Phospho-L-aspartate + H+ + NADPH  (cytosol)
   Genes: 1053170.3.1781_2.peg or 1053170.3.3232_2.peg
   MetaNetX MNXR832

4. choline dehydrogenase, EC 1.1.1.-, 1.1.1.1
   Choline + NAD+ → betaine aldehyde + H+ + NADH  (cytosol)
   Genes: ICC_RS27335 or ICC_RS14315 or WP_016081417.1 or WP_016082760.1 or ICC_RS05810 or ICC_RS16355
   Rhea 33054; KEGG R08557; MetaNetX MNXR96697

5. L-Serine hydro-lyase (adding homocysteine)
   Hydrogen sulfide + L-serine → L-cysteine + H2O  (cytosol)
   Genes: ICC_RS05800
   MetaNetX MNXR35532

6. pro-D[c]:oxygen oxidoreductase (deaminating), EC 1.4.3.3
   O2 + D-proline → 1-pyrroline-2-carboxylate + Hydrogen peroxide + H+  (cytosol)
   Genes: ICC_RS13405
   MetaNetX MNXR68756

7. glycine hydroxymethyltransferase
   L-serine + 5,6,7,8-Tetrahydrofolate → Glycine + H2O + 5,10-Methylenetetrahydrofolate  (cytosol)
   Genes: 1053170.3.252.peg

8. glycine-cleavage complex, EC 1.4.4.2
   Glycine + H+ + Lipoylprotein → S-Aminomethyldihydrolipoylprotein + CO2  (cytosol)
   Genes: ICC_RS06515 or ICC_RS06510
   MetaNetX MNXR55549

9. glycine cleavage complex, EC 2.1.2.10
   S-Aminomethyldihydrolipoylprotein + 5,6,7,8-Tetrahydrofolate → Dihydrolipolprotein + 5,10-Methylenetetrahydrofolate + Ammonium  (cytosol)
   Genes: (ICC_RS06505 and ICC_RS02780) or (ICC_RS29445 or WP_016083736.1)
   MetaNetX MNXR82977

10. glycine-cleavage complex, EC 1.8.1.4
   Dihydrolipolprotein + NAD+ → H+ + Lipoylprotein + NADH  (cytosol)
   Genes: (unknown gene and ICC_RS02780) or (ICC_RS06510 and ICC_RS06515 and ICC_RS02780)
   MetaNetX MNXR2572

11. glycine C-acetyltransferase irreversible
   Acetyl-CoA + Glycine → L-2-amino-3-oxobutanoic acid + CoA  (cytosol)
   Genes: 1053170.3.5751_4.peg

12. homoserine dehydrogenase (NADH), EC 1.1.1.3
   L-homoserine + NAD+ ⇌ L-Aspartate 4-semialdehyde + H+ + NADH  (cytosol)
   Genes: 1053170.3.161.peg or 1053170.3.3050.peg or 1053170.3.3698.peg
   MetaNetX MNXR3044

13. homoserine dehydrogenase (NADPH), EC 1.1.1.3
   L-homoserine + NADP+ ⇌ L-Aspartate 4-semialdehyde + H+ + NADPH  (cytosol)
   Genes: 1053170.3.161.peg or 1053170.3.3050.peg or 1053170.3.3698.peg
   MetaNetX MNXR3045

14. homoserine kinase, EC 2.7.1.39
   ATP + L-homoserine → ADP + H+ + O-phosphonato-L-homoserine(2-)  (cytosol)
   Genes: 1053170.3.3696_6.peg
   Rhea 13988; KEGG R01771; MetaNetX MNXR100737

15. Threonine Synthase, EC 4.2.3.1
   H2O + O-phosphonato-L-homoserine(2-) → phosphate + L-threonine  (cytosol)
   Genes: 1053170.3.3697.peg
   KEGG R01466; MetaNetX MNXR104846

16. L-threonine dehydrogenase, EC 1.1.1.103
   NAD+ + L-threonine → L-2-amino-3-oxobutanoic acid + H+ + NADH  (cytosol)
   Genes: 1053170.3.5750.peg
   MetaNetX MNXR69968

17. L-Threonine Deaminase, EC 4.3.1.19
   L-threonine → 2-Oxobutanoate + Ammonium  (cytosol)
   Genes: 1053170.3.3198_2.peg or 1053170.3.3824_3.peg or 1053170.3.5585_2.peg or 1053170.3.5632_2.peg
   KEGG R00996; MetaNetX MNXR104714

18. 3-Phospho-D-glycerateNAD+ 2-oxidoreductase, EC 1.1.1.95
   3-Phospho-D-glycerate + NAD+ ⇌ 3-phosphonatooxypyruvate(3-) + H+ + NADH  (cytosol)
   Genes: 1053170.3.2384.peg
   MetaNetX MNXR4184

19. Phosphoserine Transaminase, EC 2.6.1.52
   3-phosphonatooxypyruvate(3-) + L-glutamate → 2-Oxoglutarate + O-Phospho-L-serine  (cytosol)
   Genes: 1053170.3.2383_2.peg
   Rhea 14332; KEGG R04173; MetaNetX MNXR103225

20. sarcosine oxidase, EC 1.5.3.1
   H2O + O2 + Sarcosine → formaldehyde + Glycine + Hydrogen peroxide  (cytosol)
   Genes: unknown gene and ICC_RS13385
   MetaNetX MNXR4772

21. d_Serine deaminase, EC 4.3.1.18
   D-serine → Ammonium + Pyruvate  (cytosol)
   Genes: ICC_RS18840 or WP_016082120.1 or ICC_RS25265
   MetaNetX MNXR84189

22. serine-pyruvate aminotransferase, EC 2.6.1.51
   Pyruvate + L-serine ⇌ L-alanine + 3-hydroxypyruvate  (cytosol)
   Genes: WP_016081640.1 and unknown gene
   KEGG R00585; MetaNetX MNXR104504

23. glycerate dehydrogenase, EC 1.1.1.29
   H+ + 3-hydroxypyruvate + NADH ⇌ D-glycerate + NAD+  (cytosol)
   Genes: (ICC_RS03230 or ICC_RS20405) or (ICC_RS03230 or ICC_RS20405) or (ICC_RS03230 or ICC_RS20405)
   MetaNetX MNXR2769

24. Glycerate dehydrogenase (NADP), EC 1.1.1.79, 1.1.1.81
   H+ + 3-hydroxypyruvate + NADPH ⇌ D-glycerate + NADP+  (cytosol)
   Genes: (ICC_RS03230 or ICC_RS20405) or (ICC_RS20405 or ICC_RS03230)
   MetaNetX MNXR3016

Subsystem: Glycine, serine, alanine, and threonine metabolism